One subsystem of C_beijerinckii_13821 (DriesClose/Validation-PaRMMoSaHN), a genome-scale metabolic model of an organism or community that the file does not name: 12 reactions and 10 genes.

- Acetyl-CoA + carboxybiotin -> Malonyl-CoA + BIOT in the cytosol. Acetyl-CoA carbon-dioxide ligase (EC 2.1.3.15), encoded by EGBHEG_18915 and EGBHEG_18920.
- Malonyl-CoA + ACP -> CoA + Malonyl-acyl-carrierprotein- in the cytosol. Malonyl-CoA:[acyl-carrier-protein] S-malonyltransferase (EC 2.3.1.86), encoded by EGBHEG_01720 or EGBHEG_18885.
- H+ + Octanoyl-ACP + Malonyl-acyl-carrierprotein- -> CO2 + 3-oxodecanoyl-acp + ACP in the cytosol. Octanoyl-[acyl-carrier protein]:malonyl-[acyl-carrier-protein] C-acyltransferase (decarboxylating) (EC 2.3.1.179, 2.3.1.41), encoded by EGBHEG_01720 or EGBHEG_11405 or EGBHEG_18875 or EGBHEG_18895 or EGBHEG_25505 or EGBHEG_25510 or EGBHEG_25580.
- Acetyl-CoA + ACP <-> CoA + Acetyl-ACP in the cytosol. acetyl-CoA:[acyl-carrier-protein] S-acetyltransferase (EC 2.3.1.180), encoded by EGBHEG_01720 or EGBHEG_18875 or EGBHEG_25580.
- H+ + Malonyl-acyl-carrierprotein- + Acetyl-ACP -> CO2 + Acetoacetyl-ACP + ACP in the cytosol. Acyl-[acyl-carrier-protein]:malonyl-[acyl-carrier-protein] C-acyltransferase (decarboxylating) (EC 2.3.1.179, 2.3.1.41), encoded by EGBHEG_01720 or EGBHEG_11405 or EGBHEG_18875 or EGBHEG_18895 or EGBHEG_25505 or EGBHEG_25510 or EGBHEG_25580.
- H+ + Myristoyl-ACP + Malonyl-acyl-carrierprotein- -> CO2 + 3-oxohexadecanoyl-acp + ACP in the cytosol. Tetradecanoyl-[acyl-carrier protein]:malonyl-[acyl-carrier-protein] C-acyltransferase (decarboxylating) (EC 2.3.1.179, 2.3.1.41), encoded by EGBHEG_01720 or EGBHEG_11405 or EGBHEG_18875 or EGBHEG_18895 or EGBHEG_25505 or EGBHEG_25510 or EGBHEG_25580.
- H+ + Dodecanoyl-ACP + Malonyl-acyl-carrierprotein- -> CO2 + 3-oxotetradecanoyl-acp + ACP in the cytosol. dodecanoyl-[acyl-carrier-protein]:malonyl-[acyl-carrier-protein] C-acyltransferase (decarboxylating) (EC 2.3.1.179, 2.3.1.41), encoded by EGBHEG_01720 or EGBHEG_11405 or EGBHEG_18875 or EGBHEG_18895 or EGBHEG_25505 or EGBHEG_25510 or EGBHEG_25580.
- H+ + Butyryl-ACP + Malonyl-acyl-carrierprotein- -> CO2 + 3-Oxohexanoyl-[acp] + ACP in the cytosol. butyryl-[acyl-carrier protein]:malonyl-[acyl-carrier-protein] C-acyltransferase (decarboxylating) (EC 2.3.1.179, 2.3.1.41), encoded by EGBHEG_01720 or EGBHEG_11405 or EGBHEG_18875 or EGBHEG_18895 or EGBHEG_25505 or EGBHEG_25510 or EGBHEG_25580.
- H+ + Decanoyl-ACP + Malonyl-acyl-carrierprotein- -> CO2 + 3-oxododecanoyl-acp + ACP in the cytosol. Decanoyl-[acyl-carrier protein]:malonyl-[acyl-carrier-protein] C-acyltransferase (decarboxylating) (EC 2.3.1.179, 2.3.1.41), encoded by EGBHEG_01720 or EGBHEG_11405 or EGBHEG_18875 or EGBHEG_18895 or EGBHEG_25505 or EGBHEG_25510 or EGBHEG_25580.
- H+ + Hexanoyl-ACP + Malonyl-acyl-carrierprotein- -> CO2 + 3-oxooctanoyl-acp + ACP in the cytosol. hexanoyl-[acyl-carrier protein]:malonyl-[acyl-carrier-protein] C-acyltransferase (decarboxylating) (EC 2.3.1.179, 2.3.1.41), encoded by EGBHEG_01720 or EGBHEG_11405 or EGBHEG_18875 or EGBHEG_18895 or EGBHEG_25505 or EGBHEG_25510 or EGBHEG_25580.
- H+ + Acetyl-CoA + Malonyl-acyl-carrierprotein- -> CO2 + CoA + Acetoacetyl-ACP in the cytosol. beta-ketoacyl-ACP synthase (2) (EC 2.3.1.180), encoded by EGBHEG_18875 or EGBHEG_25580.
- Acetyl-CoA + Carboxybiotin-carboxyl-carrier protein -> Malonyl-CoA + Holo-[carboxylase] in the cytosol. Acetyl-CoA:carbon-dioxide ligase (ADP-forming) (EC 2.1.3.15), encoded by EGBHEG_18915 and EGBHEG_18920.

Subsystem: fatty acid biosynthesis initiation I